One subsystem of 717960.3 (emmamglass/PATHGENN), a genome-scale metabolic model of Faecalitalea cylindroides T2-87: 7 reactions and 5 genes.
The model file names no subsystems; reactions are grouped by the subsystem or pathway that their identifiers have in BiGG, VMH, KEGG or MetaCyc, so a group may be only a fragment of its pathway.
The model names genes by KEGG entries, such as lyj:FKV23_08795. These are probably homologs, not this organism's own genes.

- KDO + CTP -> CMP-KDO + PPi + H+ in the cytosol. CTP:3-deoxy-D-manno-octulosonate cytidylyltransferase (EC 2.7.7.38), encoded by lyj:FKV23_08795.
- (5R)-5-[(1R)-1-hydroxy-2-(phosphonatooxy)ethyl]-1-O-phosphonato-alpha-D-lyxopyranose + H2O <-> 1-O-phosphonato-D-glycero-alpha-D-manno-heptopyranose + Phosphate in the cytosol. D-Glycero-Alpha-D-Manno-Heptose 1,7-Bisphosphate 7-Phosphohydrolase (EC 3.1.3.83), encoded by euc:EC1_11980.
- UDP-2,3-bis(3-hydroxytetradecanoyl)glucosamine + Lipid X <-> Lipid A disaccharide + UDP in the cytosol. Udp-2,3-Bis(3-Hydroxytetradecanoyl)Glucosamine:2,3-Bis-(3-Hydroxytetradecanoyl)-Alpha-D-Glucosaminyl-1-Phosphate 2,3-Bis(3-Hydroxytetradecanoyl)-Glucosaminyltransferase (EC 2.4.1.182), encoded by bacc:BRDCF_p905.
- kdo2-lipid a + ACP <-> Lauroyl-KDO2-lipid IV(A) + Myristoyl-ACP in the cytosol. Endotoxin Synthesis (myristoyl transferase) (EC 2.3.1.-), encoded by btrh:F543_17070.
- D-Glycero-D-manno-heptose7-phosphate + ATP <-> ADP + H+ + D-Glycero-D-manno-heptose1-7-bisphosphate in the cytosol. D-glycero-D-manno-heptose 7-phosphate kinase (EC 2.7.1.167), encoded by amic:Ami3637_06355.
- D-Glycero-D-manno-heptose1-7-bisphosphate + H2O <-> D-Glycero-D-manno-heptose1-phosphate + Phosphate in the cytosol. D-Glycero-Beta-D-Manno-Heptose 1,7-Bisphosphate 7-Phosphohydrolase (EC 3.1.3.82), encoded by euc:EC1_11980.
- ATP + D-Glycero-D-manno-heptose1-phosphate -> ADP-D-glycero-D-manno-heptose + PPi in the cytosol. D-glycero-D-manno-hepose 1-phosphate adenyltransferase (EC 2.7.7.70), encoded by amic:Ami3637_06355.

Subsystem: Lipopolysaccharide biosynthesis